AGORA2 Salmonella enterica subsp enterica serovar Newport str SL254: Glycolysis/gluconeogenesis
Organism: Salmonella enterica subsp enterica serovar Newport str SL254
38 reactions and 61 genes.

reaction | equation | compartment | EC | gene rule | PMID
6-phospho-beta-glucosidase | H2O + Salicin 6-phosphate -> 2-(Hydroxymethyl)phenol + D-Glucose 6-phosphate | cytosol | 3.2.1.86 | MB33_RS03500 or WP_001270471.1 or WP_000078785.1 or WP_001230141.1 | -
alpha-D-Glucose 6-phosphate ketol-isomerase | D-Glucose 6-phosphate <-> beta-D-glucose 6-phosphate | cytosol | 5.3.1.9 | WP_000790036.1 or MB33_RS20020 | -
beta-D-Glucose 6-phosphate ketol-isomerase | beta-D-glucose 6-phosphate <-> D-Fructose 6-phosphate | cytosol | 5.3.1.9 | WP_000790036.1 or MB33_RS20020 | -
Phosphofructokinase | ATP + D-Fructose 6-phosphate -> ADP + D-Fructose 1,6-bisphosphate + H+ | cytosol | 2.7.1.11 | 423368.8.1548_23.peg or 423368.8.4385_22.peg | -
Fructose-Bisphosphate Aldolase | D-Fructose 1,6-bisphosphate <-> Dihydroxyacetone phosphate + Glyceraldehyde 3-phosphate | cytosol | 4.1.2.13 | 423368.8.2414_4.peg or 423368.8.3352_5.peg or 423368.8.4075_5.peg | -
Triose-Phosphate Isomerase | Dihydroxyacetone phosphate <-> Glyceraldehyde 3-phosphate | cytosol | 5.3.1.1 | 423368.8.4403_45.peg | -
Glyceraldehyde-3-Phosphate Dehydrogenase | Glyceraldehyde 3-phosphate + NAD+ + phosphate <-> 3-Phospho-D-glyceroyl phosphate + H+ + NADH | cytosol | 1.2.1.12, 1.2.1.59 | - | -
Acylphosphatase | 3-Phospho-D-glyceroyl phosphate + H2O -> 3-Phospho-D-glycerate + H+ + phosphate | cytosol | 3.6.1.7 | MB33_RS13110 | -
Phosphoglycerate Kinase | 3-Phospho-D-glycerate + ATP <-> 3-Phospho-D-glyceroyl phosphate + ADP | cytosol | 2.7.2.3 | 423368.8.3353_30.peg | -
Diphosphoglyceromutase | 3-Phospho-D-glyceroyl phosphate <-> 2,3-bisphosphonato-D-glycerate(5-) + H+ | cytosol | 5.4.2.4 | WP_000790545.1 or MB33_RS07950 or MB33_RS07835 | -
D-Glyceraldehyde-3-phosphate:NADP+ oxidoreductase(phosphorylating) | Glyceraldehyde 3-phosphate + NADP+ + phosphate <-> 3-Phospho-D-glyceroyl phosphate + H+ + NADPH | cytosol | 1.2.1.13, 1.2.1.59 | 423368.8.4840_12.peg | -
Phosphoglycerate Mutase | D-Glycerate 2-phosphate <-> 3-Phospho-D-glycerate | cytosol | 5.4.2.1, 5.4.2.11, 5.4.2.12 | 423368.8.4907_33.peg or 423368.8.953_33.peg | -
Fructose-Bisphosphatase | D-Fructose 1,6-bisphosphate + H2O -> D-Fructose 6-phosphate + phosphate | cytosol | 3.1.3.11 | 423368.8.3362_10.peg or 423368.8.4407_10.peg or 423368.8.4745_8.peg | -
Glucose-6-Phosphate Isomerase | D-Glucose 6-phosphate <-> D-Fructose 6-phosphate | cytosol | 5.3.1.9 | 423368.8.4536_27.peg | -
Phosphoglucomutase | D-Glucose 1-phosphate <-> D-Glucose 6-phosphate | cytosol | 5.4.2.2, 5.4.2.5, 5.4.2.8 | - | -
Salicin 6 phosphate glucohydrolase | H2O + Salicin 6-phosphate -> 2-(Hydroxymethyl)phenol + beta-D-glucose 6-phosphate | cytosol | 3.2.1.86 | (WP_000078785.1 or WP_001230141.1 or WP_001270471.1 or MB33_RS03500) or (WP_001270471.1 or MB33_RS03500 or WP_001230141.1 or WP_000078785.1) | -
Arbutin 6-phosphate glucohydrolase | Arbutin 6-phosphate + H2O -> D-Glucose 6-phosphate + Hydroquinone | cytosol | 3.2.1.86 | WP_001270471.1 or MB33_RS03500 or WP_000078785.1 or WP_001230141.1 | -
Arbutin 6-phosphate glucohydrolase | Arbutin 6-phosphate + H2O -> beta-D-glucose 6-phosphate + Hydroquinone | cytosol | 3.2.1.86 | (WP_001230141.1 or WP_000078785.1 or MB33_RS03500 or WP_001270471.1) or (WP_000078785.1 or WP_001230141.1 or MB33_RS03500 or WP_001270471.1) | -
alcohol dehydrogenase (ethanol) | Ethanol + NAD+ <-> Acetaldehyde + H+ + NADH | cytosol | 1.1.1.1, 1.1.1.71 | (MB33_RS18735 or MB33_RS09730 or WP_000152553.1 or WP_000864924.1 or MB33_RS10655) or (WP_000864924.1 or WP_000152553.1 or MB33_RS10655 or MB33_RS09730 or MB33_RS18735) | -
Aldehyde Dehydrogenase (Acetaldehyde, NAD) | Acetaldehyde + H2O + NAD+ -> Acetate + 2 H+ + NADH | cytosol | 1.2.1.3, 1.2.1.5 | WP_000183994.1 or WP_000153505.1 or MB33_RS03070 or WP_001097680.1 | -
Acetyl Coenzyme A Synthetase | Acetate + ATP + CoA -> Acetyl-CoA + AMP + Diphosphate | cytosol | 6.2.1.1 | WP_000083877.1 or MB33_RS19750 | -
pyruvate dehydrogenase (dihydrolipoamide) reversible | S-Acetyldihydrolipoamide + CoA <-> Acetyl-CoA + dihydrolipoamide | cytosol | 2.3.1.12 | MB33_RS17365 | -
pyruvate dehydrogenase (dihydrolipoamide dehydrogenase) | dihydrolipoamide + NAD+ -> H+ + lipoamide + NADH | cytosol | 1.8.1.4 | MB33_RS15285 or WP_000972963.1 | -
Thiamin diphosphate carboxylase | Acetaldehyde + Thiamine diphosphate <-> Hydroxy ethyl Thiamin diphosphate | cytosol | - | MB33_RS06385 or MB33_RS06385 | -
aldehyde dehydrogenase D glyceraldehyde NAD | D-Glyceraldehyde + H2O + NAD+ -> D-glycerate + 2 H+ + NADH | cytosol | - | WP_000183994.1 or WP_000153505.1 or MB33_RS03070 or WP_001097680.1 | -
6-phospho-beta-glucosidase | 6-Phospho-beta-D-glucosyl-(1,4)-D-glucose + H2O -> D-Glucose 6-phosphate + D-glucose | cytosol | 3.2.1.86 | (WP_001270471.1 or MB33_RS03500 or WP_001230141.1 or WP_000078785.1) or (MB33_RS03500 or WP_001270471.1 or WP_000078785.1 or WP_001230141.1) | -
aldose 1-epimerase (glucose), reversible | beta D-glucose <-> D-glucose | cytosol | 5.1.3.3 | (WP_000555579.1 or MB33_RS14225) or MB33_RS14210 | -
Hexokinase (D-Glucose:ATP) | ATP + D-glucose -> ADP + D-Glucose 6-phosphate + H+ | cytosol | 2.7.1.1, 2.7.1.2 | MB33_RS06395 or WP_000170380.1 | -
Enolase | D-Glycerate 2-phosphate <-> H2O + Phosphoenolpyruvate | cytosol | 4.2.1.11 | 423368.8.3220_3.peg | -
Pyruvate Kinase | ADP + H+ + Phosphoenolpyruvate -> ATP + Pyruvate | cytosol | 2.7.1.40 | 423368.8.1597_36.peg or 423368.8.2146_36.peg | -
L-Lactate Dehydrogenase | L-lactate + NAD+ <-> H+ + NADH + Pyruvate | cytosol | 1.1.1.27 | MB33_RS21735 or MB33_RS21735 | -
phosphoenolpyruvate synthase | ATP + H2O + Pyruvate -> AMP + 2 H+ + Phosphoenolpyruvate + phosphate | cytosol | 2.7.9.2 | WP_000069333.1 or MB33_RS11740 | -
fructose-1-phosphate kinase | ATP + D-Fructose 1-phosphate -> ADP + D-Fructose 1,6-bisphosphate + H+ | cytosol | 2.7.1.56 | (unknown gene and (MB33_RS07330 or WP_000091249.1)) or (WP_001049367.1 or MB33_RS14220) | -
Glucose-1-phosphatase, irreversible | D-Glucose 1-phosphate + H2O -> D-glucose + phosphate | cytosol | - | WP_000965695.1 or MB33_RS12935 | -
glucose-1-phosphate adenylyltransferase | ATP + D-Glucose 1-phosphate + H+ -> ADP alpha-D-glucoside(2-) + Diphosphate | cytosol | 2.7.7.27 | (WP_000253995.1 or MB33_RS20945) and unknown gene | -
ATPD-glucose 6-phosphotransferase | ATP + beta D-glucose -> ADP + beta-D-glucose 6-phosphate + H+ | cytosol | 2.7.1.1 | WP_000170380.1 or MB33_RS06395 | -
3-Phospho-D-erythronate hydro-lyase | 3-Phospho-D-erythronate <-> H2O + Phosphoenol-4-deoxy-3-tetrulosonate | cytosol | - | WP_001255552.1 or MB33_RS06890 | -
Phosphofructokinase | ATP + D-Tagatose 6-phosphate -> ADP + H+ + D-Tagatose 1,6-biphosphate | cytosol | 2.7.1.11 | (unknown gene and (MB33_RS07330 or WP_000091249.1)) or MB33_RS01175 or (MB33_RS14220 or WP_001049367.1) | -

Genes: MB33_RS03500, WP_001270471.1, WP_000078785.1, WP_001230141.1, WP_000083877.1, MB33_RS19750, MB33_RS13110, MB33_RS18735, MB33_RS09730, WP_000152553.1, WP_000864924.1, MB33_RS10655, WP_000183994.1, WP_000153505.1, MB33_RS03070, WP_001097680.1, WP_000790545.1, MB33_RS07950, MB33_RS07835, 423368.8.3220_3.peg, 423368.8.2414_4.peg, 423368.8.3352_5.peg, 423368.8.4075_5.peg, 423368.8.3362_10.peg, 423368.8.4407_10.peg, 423368.8.4745_8.peg, MB33_RS07330, WP_000091249.1, WP_001049367.1, MB33_RS14220, WP_000965695.1, MB33_RS12935, WP_000790036.1, MB33_RS20020, WP_000555579.1, MB33_RS14225, MB33_RS14210, 423368.8.4840_12.peg, WP_000253995.1, MB33_RS20945, MB33_RS06395, WP_000170380.1, MB33_RS21735, MB33_RS17365, MB33_RS15285, WP_000972963.1, WP_001255552.1, MB33_RS06890, 423368.8.1548_23.peg, 423368.8.4385_22.peg, MB33_RS01175, 423368.8.4536_27.peg, 423368.8.3353_30.peg, 423368.8.4907_33.peg, 423368.8.953_33.peg, WP_000069333.1, MB33_RS11740, 423368.8.1597_36.peg, 423368.8.2146_36.peg, MB33_RS06385, 423368.8.4403_45.peg